KBase model GCF_001484605.1: Pyruvate metabolism
Organism: Pseudarthrobacter sulfonivorans
10 reactions and 14 genes.
The model file names no subsystems; reactions are grouped by the subsystem or pathway that their identifiers have in BiGG, VMH, KEGG or MetaCyc, so a group may be only a fragment of its pathway.

1. (S)-lactaldehyde:NAD+ oxidoreductase, EC 1.2.1.-, 1.2.1.21, 1.2.1.22
   H2O + NAD + L-Lactaldehyde <-> NADH + 2 H+ + L-Lactate  (cytosol)
   Genes: AU252_RS14785

2. (S)-Lactate:ferricytochrome-c 2-oxidoreductase, EC 1.1.2.3
   2 Cytochrome c3+ + L-Lactate <-> Pyruvate + 2 H+ + 2 Cytochrome c2+  (cytosol)
   Genes: AU252_RS14590

3. ATP:pyruvate,water phosphotransferase, EC 2.7.9.2
   H2O + ATP + Pyruvate -> Phosphate + AMP + Phosphoenolpyruvate + 3 H+  (cytosol)
   Genes: AU252_RS05385 and AU252_RS07985 and AU252_RS15300

4. phosphate:oxaloacetate carboxy-lyase (adding phosphate;phosphoenolpyruvate-forming), EC 4.1.1.31
   Phosphate + Oxaloacetate + H+ <-> H2O + CO2 + Phosphoenolpyruvate  (cytosol)
   Genes: AU252_RS07070

5. Acetyl phosphate phosphohydrolase, EC 3.6.1.7
   H2O + Acetylphosphate -> Phosphate + Acetate + H+  (cytosol)
   Genes: AU252_RS05720

6. (R)-S-Lactoylglutathione hydrolase, EC 3.1.2.6
   H2O + (R)-S-Lactoylglutathione -> GSH + H+ + D-Lactate  (cytosol)
   Genes: AU252_RS04720

7. acetyl-CoA:glyoxylate C-acetyltransferase (thioester-hydrolysing, carboxymethyl-forming), EC 2.3.3.9, 4.1.3.2
   H2O + Acetyl-CoA + Glyoxalate -> CoA + H+ + L-Malate  (cytosol)
   Genes: AU252_RS07205 and AU252_RS00965 and AU252_RS13685

8. (S)-Malate:(acceptor) oxidoreductase, EC 1.1.5.4
   FAD + H+ + L-Malate <-> Oxaloacetate + FADH2  (cytosol)
   Genes: AU252_RS19055

9. (S)-malate:NAD+ oxidoreductase (decarboxylating), EC 1.1.1.38, 1.1.1.39
   NAD + L-Malate -> NADH + CO2 + Pyruvate  (cytosol)
   Genes: AU252_RS11040

10. (S)-Malate:NADP+ oxidoreductase(oxaloacetate-decarboxylating), EC 1.1.1.40
   NADP + L-Malate -> NADPH + CO2 + Pyruvate  (cytosol)
   Genes: AU252_RS13690

Genes: AU252_RS19055, AU252_RS05385, AU252_RS07985, AU252_RS15300, AU252_RS07070, AU252_RS14590, AU252_RS14785, AU252_RS11040, AU252_RS05720, AU252_RS13690, AU252_RS04720, AU252_RS07205, AU252_RS00965, AU252_RS13685